One subsystem of AGORA2 Bartonella quintana Toulouse, a genome-scale metabolic model of Bartonella quintana Toulouse, version 2.01: 4 reactions and 4 genes.

1. Glutamine-Fructose-6-Phosphate Transaminase, EC 2.6.1.16
   D-Fructose 6-phosphate + L-glutamine → D-Glucosamine 6-phosphate + L-glutamate  (cytosol)
   Genes: 283165.4.835.peg

2. UDP-N-Acetylglucosamine Diphosphorylase, EC 2.7.7.23
   N-Acetyl-D-glucosamine 1-phosphate + H+ + UTP → Diphosphate + UDP-N-acetyl-alpha-D-glucosamine(2-)  (cytosol)
   Genes: 283165.4.836_5_4.peg

3. UDP-N-acetylglucosamine acyltransferase, EC 2.3.1.129
   (R)-3-Hydroxytetradecanoyl-[acyl-carrier protein] + UDP-N-acetyl-alpha-D-glucosamine(2-) ⇌ acyl carrier protein + UDP-3-O-(3-hydroxytetradecanoyl)-N-acetylglucosamine  (cytosol)
   Genes: 283165.6.peg.838

4. UDP-N-acetylglucosamine 1-carboxyvinyltransferase (EC 2.5.1.7)
   Phosphoenolpyruvate + UDP-N-acetyl-alpha-D-glucosamine(2-) ⇌ phosphate + UDP-N-acetyl-3-O-(1-carboxyvinyl)-D-glucosamine  (cytosol)
   Genes: 283165.6.peg.1368

Subsystem: Aminosugar metabolism